MIT1002-GEM (C-CoMP-STC/GEM-mit1002), a genome-scale metabolic model of an organism or community that the file does not name: subsystems with one or two reactions
The model file names no subsystems; reactions are grouped by the subsystem or pathway that their identifiers have in BiGG, VMH, KEGG or MetaCyc, so a group may be only a fragment of its pathway.

- H2O + Isochorismate -> Pyruvate + 2,3-Dihydroxy-2,3-dihydrobenzoate in the cytosol. Isochorismate pyruvate-hydrolase (EC 3.3.2.1), encoded by G_WP_039225570.1 and G_WP_039225252.1.
Subsystem: Biosynthesis of siderophore group nonribosomal peptides

- Glycerol-3-phosphate + Ubiquinone-8 -> Glycerone-phosphate + Ubiquinol-8 in the cytosol. sn-glycerol 3-phosphate:ubiquinone-8 oxidoreductase (EC 1.1.5.3, 1.1.99.5), encoded by glpA.
- Glycerol-3-phosphate + 2-Demethylmenaquinone 8 -> Glycerone-phosphate + 2-Demethylmenaquinol 8 in the cytosol. anaerobic glycerol-3-phosphate dehydrogenase (EC 1.1.5.3, 1.1.99.5), encoded by glpA.
Subsystem: glycerol-3-phosphate to cytochrome bo oxidase electron transfer

- D-Arabinose5-phosphate <-> D-Ribulose5-phosphate in the cytosol. D-arabinose-5-phosphate aldose-ketose-isomerase (EC 5.3.1.13), encoded by G_WP_049586168.1.
Subsystem: superpathway of (Kdo)2-lipid A biosynthesis

- H2O + PPi -> 2 Phosphate + H+ in the cytosol. diphosphate phosphohydrolase (EC 3.6.1.1), encoded by G_WP_014947861.1.
Subsystem: (aminomethyl)phosphonate degradation

- NAD + 3-Hydroxyisobutyrate <-> NADH + H+ + 3-Oxo-2-methylpropanoate in the cytosol. 3-Hydroxy-2-methylpropanoate:NAD+ oxidoreductase (EC 1.1.1.31), encoded by adhP or eutG.
- NAD + CoA + 3-Oxo-2-methylpropanoate <-> NADH + CO2 + Propionyl-CoA in the cytosol. 2-Methyl-3-oxopropanoate:NAD+ oxidoreductase (CoA-propanoylating) (EC 1.2.1.27), encoded by aldh6A1.
Subsystem: Valine, leucine, and isoleucine metabolism

- ATP + Acetate <-> ADP + Acetylphosphate in the cytosol. ATP:acetate phosphotransferase (EC 2.7.2.1, 2.7.2.15), encoded by pduW.
- Phosphate + Acetyl-CoA <-> CoA + Acetylphosphate in the cytosol. acetyl-CoA:phosphate acetyltransferase (EC 2.3.1.8), encoded by ptb.
Subsystem: Taurine and hypotaurine metabolism

- NAD + 2-Deoxy-D-gluconate <-> NADH + H+ + 3-Dehydro-2-deoxy-D-gluconate in the cytosol. 2-deoxy-D-gluconate 3-dehydrogenase (EC 1.1.1.125), encoded by kduD and kduD.
Subsystem: 2-deoxy-D-glucose 6-phosphate degradation

- S-Dihydroorotate + Menaquinone 8 -> Orotate + Menaquinol 8 in the cytosol. dihydroorotic acid (menaquinone-8) (EC 1.3.3.1), encoded by pyrD.
- H+ + dATP + GMP <-> GDP + dADP in the cytosol. guanylate kinase (GMP:dATP), encoded by G_WP_039236747.1.
Subsystem: Purine and Pyrimidine Biosynthesis

- H+ [extracellular space] + Cytidine [extracellular space] <-> H+ [cytosol] + Cytidine [cytosol]. Transport of cytidine, extracellular, encoded by G_WP_049585822.1.
Subsystem: Transport, periplasmatic

- H2O + Lauroyl-CoA -> CoA + H+ + ddca in the cytosol. lauroyl-CoA hydrolase (EC 3.1.2.2), encoded by tesB.
Subsystem: sporopollenin precursors biosynthesis

- NADH + 2 H+ + Riboflavin <-> NAD + Reduced riboflavin in the cytosol. reduced-riboflavin:NAD+ oxidoreductase (EC 1.5.1.30, 1.5.1.41), encoded by G_WP_049586742.1.
- NADP + Reduced riboflavin <-> NADPH + 2 H+ + Riboflavin in the cytosol. reduced-riboflavin:NADP+ oxidoreductase (EC 1.5.1.30, 1.5.1.41), encoded by G_WP_049586742.1.
Subsystem: Cofactor and Prosthetic Group Biosynthesis

- H2O + ATP + Selenomethionine -> Phosphate + PPi + H+ + Se-Adenosylselenomethionine in the cytosol. ATP:L-selenomethione S-adenosyltransferase (EC 2.5.1.6), encoded by metK.
Subsystem: Selenoamino acid metabolism

- L-Glutamate + L-3-Cyanoalanine <-> H2O + gamma-Glutamyl-beta-cyanoalanine in the cytosol. (5-Glutamyl)-peptide:amino-acid 5-glutamyltransferase (EC 2.3.2.2), encoded by ggt and ggt and G_WP_049588843.1 and ggt.
Subsystem: Cyanoamino acid metabolism

- Glycerol [cytosol] <-> Glycerol [extracellular space]. glycerol transport in/out via diffusion reversible, encoded by G_WP_049588165.1.
Subsystem: glycerol degradation I

- Isopentenyldiphosphate + all-trans-Hexaprenyl diphosphate -> PPi + H+ + all-trans-Heptaprenyl diphosphate in the cytosol. trans-hexaprenyltranstransferase (EC 2.5.1.30, 2.5.1.-), encoded by ispB.
Subsystem: Teichoic acid biosynthesis

- Glycerol-3-phosphate + Octadecanoyl-CoA -> CoA + 1-octadecanoyl-sn-glycerol 3-phosphate in the cytosol. acyl-CoA:sn-glycerol-3-phosphate 1-O-acyltransferase (EC 2.3.1.15), encoded by plsB.
Subsystem: superpathway of phospholipid biosynthesis I (bacteria)

- ATP + NH3 + Undecaprenyl-diphospho-N-acetylmuramoyl-(N-acetylglucosamine)-L-alanyl-D-glutamyl-L-lysyl-D-alanyl-D-alanine -> ADP + Phosphate + H+ + Undecaprenyl-diphospho-N-acetylmuramoyl-(N-acetylglucosamine)-L-alanyl-D-glutaminyl-L-lysyl-D-alanyl-D-alanine in the cytosol. Undecaprenyl-diphospho-N-acetylmuramoyl-(N-acetylglucosamine)- (EC 6.3.1.2), encoded by etaGA.
Subsystem: Peptidoglycan Metabolism

- H2O + Benzamide -> NH3 + Benzoate in the cytosol. Acylamide aminohydrolase (EC 3.5.1.4), encoded by pydC.
- H2O + 4-Nitrophenyl phosphate -> Phosphate + PNP in the cytosol. 4-Nitrophenyl phosphate phosphohydrolase (EC 3.1.3.2, 3.1.3.1, 3.1.3.41), encoded by G_WP_049587995.1 or G_WP_049586043.1 or pecpul1_hp or G_WP_049586739.1.
Subsystem: Aminobenzoate degradation

- D-Glucose [extracellular space] + H+ [extracellular space] -> D-Glucose [cytosol] + H+ [cytosol]. D-glucose transport in via proton symport, encoded by fucP.
Subsystem: 1,3-propanediol biosynthesis (engineered)

- H2O + Triphosphate -> Phosphate + PPi + 2 H+ in the cytosol. Triphosphate phosphohydrolase (EC 3.6.1.25, 3.6.1.1), encoded by G_WP_049587335.1.
Subsystem: Anaplerotic Reactions

- H2O + two linked disacharide pentapeptide and tetrapeptide murein units (uncrosslinked, middle of chain) <-> D-Alanine + two linked disacharide tetrapeptide murein units (uncrosslinked, middle of chain) in the cytosol. murein D,D-carboxypeptidase (murein5p4p) (periplasm) (EC 3.4.16.4), encoded by G_WP_049587825.1 and sp11.
- H2O + two disacharide linked murein units, pentapeptide crosslinked tetrapeptide (A2pm->D-ala) (middle of chain) <-> D-Alanine + two disacharide linked murein units, tetrapeptide corsslinked tetrapeptide (A2pm->D-ala) (middle of chain) in the cytosol. murein D,D-carboxypeptidase (murein5px4p) (periplasm) (EC 3.4.16.4), encoded by G_WP_049587825.1 and sp11.
Subsystem: Murein Biosynthesis

- O2 + H2O2 -> 2 H+ + 2 O2- in the cytosol. Superoxide:superoxide oxidoreductase (EC 1.15.1.1), encoded by sodB or G_WP_049586032.1.
Subsystem: superoxide radicals degradation

- H2O + GTP -> Formate + H+ + 7,8-Dihydroneopterin 3'-triphosphate in the cytosol. GTP 7,8-8,9-dihydrolase (EC 3.5.4.16), encoded by folE or G_WP_049585624.1.
Subsystem: superpathway of chorismate metabolism

- ATP + Phosphate <-> ADP + PPi in the cytosol. polyphosphate kinase (EC 2.7.4.1), encoded by G_WP_053103824.1 and ppk1.
Subsystem: Respiration

- Isopentenyldiphosphate + Farnesyldiphosphate -> PPi + H+ + trans,trans,cis-Geranylgeranyl diphosphate in the cytosol. Farnesyl diphosphate:Isopentenyl diphosphate farnesyl cistransferase (EC 2.5.1.-), encoded by uppS.
Subsystem: rubber biosynthesis

- Phosphoenolpyruvate + Glycerone -> Pyruvate + Glycerone-phosphate in the cytosol. Phosphoenolpyruvate:glycerone phosphotransferase (EC 2.7.1.121), encoded by G_WP_014948339.1.
Subsystem: glycerol degradation V

- ATP + L-Alanine + UDP-MurNAc -> ADP + Phosphate + H+ + UDP-N-acetylmuramoyl-L-alanine in the cytosol. UDP-N-acetylmuramate:L-alanine ligase (ADP-forming) (EC 6.3.2.8), encoded by murC.
- ATP + D-Glutamate + UDP-N-acetylmuramoyl-L-alanine -> ADP + Phosphate + H+ + UDP-N-acetylmuramoyl-L-alanyl-D-glutamate in the cytosol. UDP-N-acetylmuramoyl-L-alanine:D-glutamate ligase(ADP-forming) (EC 6.3.2.9), encoded by murD.
Subsystem: D-Glutamine and D-glutamate metabolism

- NADP + S-(Hydroxymethyl)glutathione <-> NADPH + H+ + S-Formylglutathione in the cytosol. S-(hydroxymethyl)glutathione:NADP+ oxidoreductase (EC 1.1.1.284), encoded by gshfdh.
Subsystem: formaldehyde oxidation II (glutathione-dependent)

- NAD + 6-Phospho-D-gluconate -> NADH + CO2 + D-Ribulose5-phosphate in the cytosol. rxn11040 (EC 1.1.1.44, 1.1.1.343), encoded by gndA.
Subsystem: heterolactic fermentation

- 3-Hydroxy-3-(4-methylpent-3-en-1-yl)glutaryl-CoA <-> Acetate + 7-Methyl-3-oxo-6-octenoyl-CoA in the cytosol. 3-hydroxy-3-(4-methylpent-3-en-1-yl)glutaryl-CoA acetate-lyase (7-methyl-3-oxooct-6-enoyl-CoA-forming) (EC 4.1.3.4, 4.1.3.26), encoded by G_WP_080986391.1.
- ATP + H2CO3 + Geranoyl-CoA -> ADP + Phosphate + H+ + Isohexenyl-glutaconyl-CoA in the cytosol. Geranoyl-CoA:carbon-dioxide ligase (ADP-forming) (EC 6.4.1.5), encoded by G_WP_049586122.1.
Subsystem: Geraniol degradation

- S-Adenosyl-L-methionine + UroporphyrinogenIII <-> S-Adenosyl-homocysteine + H+ + Precorrin 1 in the cytosol. S-adenosyl-L-methionine:uroporphyrinogen-III C-methyltransferase (EC 2.1.1.107), encoded by cobA and cobA.
- S-Adenosyl-L-methionine + Precorrin 1 <-> S-Adenosyl-homocysteine + Precorrin 2 in the cytosol. S-adenosyl-L-methionine:precorrin-1 C-methyltransferase (EC 2.1.1.107), encoded by cobA and cobA.
Subsystem: adenosylcobalamin biosynthesis II (aerobic)

- D-Lactate + Ubiquinone-8 -> Pyruvate + Ubiquinol-8 in the cytosol. D-lactate dehydrogenase (EC 1.1.2.4, 1.1.5.-, 1.1.-.-), encoded by G_WP_049586624.1 or G_WP_049588824.1.
Subsystem: superpathway of methylglyoxal degradation

- Phosphate [cytosol] + H+ [cytosol] -> Phosphate [extracellular space] + H+ [extracellular space]. Inorganic phosphate transporter (EC 2.A.20.-.-), encoded by G_WP_039224609.1.
Subsystem: Transport, Peroxisomal

- NADH + H+ + Ubiquinone-8 -> NAD + Ubiquinol-8 in the cytosol. dihydronicotinamide adenine dinucleotide-coenzyme Q reductase (EC 1.6.5.9, 1.6.5.3, 1.6.5.2), encoded by ndh or (G_WP_049585584.1 and G_WP_049586550.1 and ccr) or ccr.
- Succinate + Ubiquinone-8 -> Fumarate + Ubiquinol-8 in the cytosol. Succinate dehydrogenase (ubiquinone) (EC 1.3.5.1, 1.3.99.1), no gene assigned.
Subsystem: aerobic respiration I (cytochrome c)

- H2O + Octadecanoyl-CoA -> CoA + H+ + ocdca in the cytosol. Stearoyl-CoA hydrolase (EC 3.1.2.2), encoded by tesB.
Subsystem: Biosynthesis of unsaturated fatty acids

- Isopentenyldiphosphate + Geranylgeranyl diphosphate -> PPi + H+ + pendp in the cytosol. geranylgeranyl-diphosphate:isopentenyl-diphosphate transtransferase (EC 2.5.1.81), encoded by ispB.
Subsystem: ophiobolin F biosynthesis

- UDP-N-acetylglucosamine + Undecaprenylphosphate <-> UMP + Undecaprenyl diphospho N-acetyl-glucosamine in the cytosol. UDP-N-acetyl-D-glucosamine:undecaprenyl-phosphate N-acetyl-D-glucosamine phosphotransferase (EC 2.7.8.33), encoded by wecA.
Subsystem: enterobacterial common antigen biosynthesis

- ATP + CoA + ocdca -> PPi + AMP + H+ + Octadecanoyl-CoA in the cytosol. acyl-coenzyme A ligase (EC 6.2.1.3), encoded by acsL or G_WP_049587639.1 or fadD or G_WP_049586144.1 or G_WP_049588937.1.
- ATP + CoA + Myristic acid -> PPi + AMP + H+ + Myristoyl-CoA in the cytosol. acyl-coenzyme A ligase (EC 6.2.1.3), encoded by acsL or G_WP_049587639.1 or fadD or G_WP_049586144.1 or G_WP_049588937.1.
Subsystem: long-chain fatty acid activation

- FADH2 + Methacrylyl-CoA <-> FAD + H+ + Isobutyryl-CoA in the cytosol. isobutyryl-CoA dehydrogenase (EC 1.3.8.-), encoded by acdA.
Subsystem: L-valine degradation I

- H2O + Acrylamide -> NH3 + Acrylate in the cytosol. AMID5 (EC 3.5.1.4), encoded by pydC.
Subsystem: Styrene degradation

- AMP + Triphosphate <-> ADP + PPi in the cytosol. adenylate kinase (Inorganic triphosphate), encoded by G_WP_049588635.1.
Subsystem: Nucleotide Metabolism

- S-Dihydroorotate + Ubiquinone-8 -> Orotate + Ubiquinol-8 in the cytosol. (S)-dihydroorotate:quinone oxidoreductase (EC 1.3.3.1, 1.3.5.2), encoded by pyrD.
Subsystem: superpathway of histidine, purine, and pyrimidine biosynthesis

- H2O + Acetamide -> NH3 + Acetate in the cytosol. Acetamide amidohydrolase (EC 3.5.1.4), encoded by pydC.
Subsystem: Other Amino Acid Metabolism

- ATP + Decanoate + ACP -> PPi + AMP + H+ + Decanoyl-ACP in the cytosol. acyl-[acyl-carrier-protein] synthetase  (n-C10:0) (EC 6.2.1.20), encoded by acpP.
Subsystem: 9-decynoate biosynthesis

- H2O2 + trdrd -> 2 H2O + trdox in the cytosol. hydrogen peroxide reductase (thioredoxin) (EC 1.11.1.-), encoded by G_WP_014949662.1.
Subsystem: Cofactor and Prosthetic Group Metabolism

- ATP + Sedoheptulose7-phosphate -> ADP + H+ + Sedoheptulose 1,7-bisphosphate in the cytosol. ATP:Sedoheptulose 7-phosphate 1-phosphotransferase (EC 2.7.1.11), encoded by sqiK.
Subsystem: sedoheptulose bisphosphate bypass

- NADP + D-glucose-6-phosphate -> NADPH + H+ + 6-phospho-D-glucono-1-5-lactone in the cytosol. D-glucose-6-phosphate:NADP+ 1-oxidoreductase (EC 1.1.1.49, 1.1.1.363), encoded by zwf.
Subsystem: pentose phosphate pathway (oxidative branch) I

- ATP + CoA + Propionate -> PPi + AMP + H+ + Propionyl-CoA in the cytosol. Propanoate:CoA ligase (AMP-forming) (EC 6.2.1.1, 6.2.1.17), encoded by G_WP_049586790.1.
Subsystem: beta-alanine biosynthesis II

- ATP + CoA + (11Z)-Octadecenoate [c0] -> PPi + AMP + Octadecenoyl-CoA in the cytosol. fatty-acid--CoA ligase (octadecenoate), encoded by acsL or G_WP_049587639.1 or fadD or G_WP_049586144.1 or G_WP_049588937.1.
Subsystem: Fatty acid activation

- ATP + L-Cysteine + 1-deoxy-D-xylulose5-phosphate + Reducedferredoxin + Iminoglycine -> 2 H2O + PPi + AMP + L-Alanine + Oxidizedferredoxin + (2R,5Z)-4-methyl-5-[2-(phosphonatooxy)ethylidene]-2,5-dihydro-1,3-thiazole-2-carboxylate in the cytosol. thiazole synthase (EC 2.8.1.7, 2.7.7.73, 2.8.1.10), encoded by G_WP_049588019.1 and G_WP_049587566.1 and G_WP_049587565.1 and G_WP_049587568.1.
Subsystem: thiazole biosynthesis II (aerobic bacteria)

- NADP + (2R)-2,3-dihydroxy-3-methylbutanoate <-> NADPH + H+ + (2S)-2-hydroxy-2-methyl-3-oxobutanoate in the cytosol. (R)-2,3-Dihydroxy-3-methylbutanoate:NADP+ oxidoreductase (isomerizing) (EC 1.1.1.86), encoded by ilvC or ilvC.
Subsystem: superpathway of branched chain amino acid biosynthesis

- NADH + O2 + H+ + Benzene -> H2O + NAD + Phenol in the cytosol. phenol hydroxylase, encoded by G_WP_049588597.1 and nahAa and G_WP_049588596.1 and G_WP_049588599.1 and G_WP_049588595.1 and G_WP_049588598.1.
- NADH + O2 + H+ + Phenol -> H2O + NAD + Catechol in the cytosol. phenol hydroxylase (EC 1.14.13.M20), encoded by G_WP_049588597.1 and nahAa and G_WP_049588596.1 and G_WP_049588599.1 and G_WP_049588595.1 and G_WP_049588598.1.
Subsystem: Chlorocyclohexane and chlorobenzene degradation

- ADP [cytosol] + Phosphate [cytosol] + 4 H+ [extracellular space] <-> H2O [cytosol] + ATP [cytosol] + 3 H+ [cytosol]. F(1)-ATPase (EC 7.1.2.2, 3.6.3.14), encoded by atpA and atpC and atpG and atpD and atpB and atpH and atpE and atpF and G_WP_014977839.1.
Subsystem: ATP biosynthesis

- FMNH2 + DMAP <-> Phosphate + 3,3,4,5-tetramethyl-7-[(2S,3S,4R)-2,3,4-trihydroxy-5-(phosphonatooxy)pentyl]-2,3-dihydro-1H,7H-naphtho[1,8-fg]pteridine-9,11(8H,10H)-dione in the cytosol. [c0] (EC 2.5.1.129), encoded by G_WP_014947858.1.
Subsystem: prenylated FMNH2 biosynthesis

- L-Lysine + 8-Amino-7-oxononanoate <-> 7-8-Diaminononanoate + 2-Aminoadipate 6-semialdehyde in the cytosol. L-lysine:8-amino-7-oxononanoate aminotransferase (EC 2.6.1.105), encoded by bioA.
Subsystem: biotin biosynthesis II

- NADPH + S-Adenosyl-L-methionine + L-Tyrosine -> NADP + L-Methionine + p-Cresol + 5'-Deoxyadenosine + Iminoglycine + H+ in the cytosol. [c0] (EC 4.1.99.19), encoded by thiH.
Subsystem: thiazole biosynthesis I (facultative anaerobic bacteria)

- H2O + 1-Hydroxy-2-methyl-2-butenyl 4-diphosphate + Oxidized flavodoxin <-> 2 H+ + 2-C-methyl-D-erythritol2-4-cyclodiphosphate + Reduced flavodoxin in the cytosol. [c0] (EC 1.17.7.3), encoded by ispG.
Subsystem: methylerythritol phosphate pathway I

- 3-phosphoadenylylsulfate + TRHL -> Adenosine 3-5-bisphosphate + H+ + 2-O-sulfo-alpha,alpha-trehalose in the cytosol. [c0] (EC 2.8.2.37), encoded by G_WP_049587193.1 and G_WP_049587198.1.
Subsystem: mycobacterial sulfolipid biosynthesis

- H2O + NAD + Glyceraldehyde3-phosphate -> NADH + 2 H+ + 3-Phosphoglycerate in the cytosol. RXN-3443 (EC 1.2.1.3), encoded by betB or G_WP_049588355.1.
Subsystem: Entner-Doudoroff pathway III (semi-phosphorylative)

- (2Z)-3-aminoprop-2-eneperoxoic acid + NADH -> (2Z)-3-aminoprop-2-enoate + NAD + H2O in the cytosol. RXN0-6461, encoded by rutC.
Subsystem: uracil degradation III

- Phosphate + Maltotetraose <-> Glucose-1-phosphate + Amylotriose in the cytosol. maltodextrin phosphorylase (EC 2.4.1.1), encoded by G_WP_049588978.1.
Subsystem: glycogen degradation I

- O2 [extracellular space] -> O2 [cytosol]. O2 transport via diffusion, no gene assigned.
Subsystem: Transport, Endoplasmic Reticular

- H+ + L-2-Amino-acetoacetate -> CO2 + Aminoacetone in the cytosol. L-2-amino-3-oxobutanoate decarboxylation (spontaneous), no gene assigned.
Subsystem: aminopropanol phosphate biosynthesis II

- H2O2 + 2-Oxo-6-aminocaproate -> H2O + CO2 + 5-Aminopentanoate in the cytosol. RXN-8243, no gene assigned.
Subsystem: L-lysine degradation VII

- 2 S-Adenosyl-L-methionine + 4 H+ + Reducedferredoxin + Protein N6-(octanoyl)lysine + 4Fe-4S -> 2 L-Methionine + 2 H2S + 2 5'-Deoxyadenosine + 4 Fe2+ + Oxidizedferredoxin + Protein N6-(dihydrolipoyl)lysine in the cytosol. Lipoyl synthase (EC 2.8.1.8), encoded by (sufT or sufA) and lipA.
Subsystem: Lipoic acid metabolism

- H2O + 5'-Deoxyadenosine -> Adenine + 5'-deoxyribose in the cytosol. 5'-deoxyadenosine ribohydrolase (EC 3.2.2.9), encoded by G_WP_014950548.1.
Subsystem: 5'-deoxyadenosine degradation II

- 2-Methylcitrate -> H2O + (1E)-1-methylprop-1-ene-1,2,3-tricarboxylate in the cytosol. 2-methylcitrate dehydratase (2-methyl-trans-aconitate forming) (EC 4.2.1.117), encoded by acnD.
- (1E)-1-methylprop-1-ene-1,2,3-tricarboxylate <-> cis-2-Methylaconitate in the cytosol. 2-methylaconitate isomerase (EC 5.3.3.-), encoded by prpF.
Subsystem: 2-methylcitrate cycle II

- Mercaptopyruvate + trdrd <-> Pyruvate + H+ + H2S + trdox in the cytosol. 3-Mercaptopyruvate:sulfide sulfurtransferase (EC 2.8.1.2), encoded by sseA and G_WP_014948070.1.
Subsystem: L-cysteine degradation III

- 2-Aminoadipate 6-semialdehyde <-> H2O + H+ + delta1-Piperideine-6-L-carboxylate in the cytosol. (S)-2-Amino-6-oxohexanoate hydro-lyase (spontaneous) (EC 1.4.1.18), no gene assigned.
Subsystem: Tropane, piperidine and pyridine alkaloid biosynthesis

- NADPH + 2 H+ + delta1-Piperideine-6-L-carboxylate <-> NADP + L-Pipecolate in the cytosol. Reduction of delta1-Piperideine-6-L-carboxylate to L-pipecolate with NADPH, encoded by proC.
Subsystem: apicidin biosynthesis

- NAD + 2-Hydroxyglutarate <-> NADH + 2-Oxoglutarate + H+ in the cytosol. (R)-2-hydroxyglutarate:NAD+ 2-oxidireductase (EC 1.1.1.399, 1.1.1.95), encoded by adhP or eutG or fldH.
Subsystem: L-glutamate degradation V (via hydroxyglutarate)

- L-Arabinonate -> H2O + 2-Dehydro-3-deoxy-L-pentonate in the cytosol. L-Arabinonate hydro-lyase (EC 4.2.1.25), encoded by ilvD.
Subsystem: Ascorbate and aldarate metabolism

- Muconolactone <-> H+ + cis,cis-Muconate in the cytosol. 2,5-Dihydro-5-oxofuran-2-acetate lyase (decyclizing) (EC 5.5.1.1), encoded by xad.
Subsystem: catechol degradation to beta-ketoadipate

- Succinate + Propionyl-CoA <-> Succinyl-CoA + Propionate in the cytosol. Propanoyl-CoA: succinate CoA-transferase (EC 2.8.3.27), encoded by scpC.
Subsystem: pyruvate fermentation to propanoate I

- H2O + Lactose-6-phosphate <-> D-Glucose + 6-Phospho-D-galactose in the cytosol. 6-phospho-beta-galactosidase (EC 3.2.1.85), encoded by lampul2_gh1.
Subsystem: lactose and galactose degradation I

- NAD + 2-Dehydro-3-deoxy-L-rhamnonate <-> NADH + H+ + (5S)-5-hydroxy-2,4-dioxohexanoate in the cytosol. L-2-keto-3-deoxyrhamnoate 4-dehydrogenase (EC 1.1.1.401), encoded by fabG.
Subsystem: L-rhamnose degradation III

- H2O + 3-Ketosucrose <-> D-Fructose + 3-dehydro-D-glucopyranose in the cytosol. 3-KETOGLUCOSIDASE-RXN (EC 3.2.1.218), encoded by a3k.
Subsystem: sucrose degradation VII (sucrose 3-dehydrogenase)

- 5-dehydro-L-gluconate <-> D-Tagaturonate in the cytosol. 5-keto-L-gluconate epimerase (EC 5.3.3.-), encoded by iolO.
Subsystem: myo-inositol degradation II

- FAD + H+ + Phloretate <-> 4-Coumarate + FADH2 in the cytosol. Phloretate:FAD 2,3-oxidoreductase (EC 1.3.8.15), encoded by acdA.
Subsystem: L-tyrosine degradation V (Stickland reaction)

- NADP + 2-keto-3-deoxygluconate <-> NADPH + H+ + (4S,5S)-4,5-Dihydroxy-2,6-dioxohexanoate in the cytosol. 2-Dehydro-3-deoxy-D-gluconate:NADP+ 6-oxidoreductase (EC 1.1.1.126), encoded by kduD.
Subsystem: alginate degradation

- Glycolaldehyde + NADPH + H+ <-> NADP + 1,2-Ethanediol in the cytosol. 1,2-Ethanediol:NADP+ oxidoreductase (EC 1.1.1.2), encoded by adhP or adh or ahr.
Subsystem: ethylene glycol biosynthesis (engineered)

- H2O + Crotonyl-CoA -> 3-Hydroxybutanoyl-CoA in the cytosol. Crotonyl-CoA hydratase (EC 4.2.1.17), no gene assigned.
Subsystem: unsaturated, even numbered fatty acid beta-oxidation

- NADP + 3-Hydroxybutanoyl-CoA -> NADPH + H+ + Acetoacetyl-CoA in the cytosol. (S)-3-Hydroxybutanoyl-CoA:NADP+ oxidoreductase (EC 1.1.1.157), no gene assigned.
Subsystem: acetyl-CoA fermentation to butanoate II